A KEGG organism pathway
Organism: Nostoc sp. PCC 7524 (Prokaryotes > Bacteria > Cyanobacteriota > Nostoc)
Projected from a reference pathway through KEGG orthologs, so not all of it need apply to this organism.

[Reaction sequence 1]
(1) Nitrate => Nitrite. Nitrite + H2O + 2 Oxidized ferredoxin <=> Nitrate + 2 Reduced ferredoxin (R00791, EC 1.7.7.2). Catalysed by ferredoxin-nitrate reductase: Nos7524_4338.
(2) Nitrite => Ammonia. Ammonia + 2 H2O + 6 Oxidized ferredoxin <=> Nitrite + 6 Reduced ferredoxin + 6 H+ (R00790, EC 1.7.7.1). Catalysed by ferredoxin-nitrite reductase: Nos7524_1864, Nos7524_4343.

[Further reactions]
Nitrogen => Ammonia. 16 ATP + Nitrogen + 8 Reduced ferredoxin + 8 H+ + 16 H2O <=> 16 Orthophosphate + 16 ADP + 8 Oxidized ferredoxin + 2 Ammonia + Hydrogen (R05185, EC 1.18.6.1). Catalysed by nitrogenase molybdenum-iron protein alpha chain: Nos7524_1229; nitrogenase iron protein NifH: Nos7524_5546.
Ammonia => L-Glutamine. ATP + L-Glutamate + Ammonia <=> ADP + Orthophosphate + L-Glutamine (R00253, EC 6.3.1.2). Catalysed by glutamine synthetase: Nos7524_4137.
L-Glutamine => L-Glutamate. 2 L-Glutamate + 2 Oxidized ferredoxin <=> L-Glutamine + 2-Oxoglutarate + 2 Reduced ferredoxin + 2 H+ (R00021, EC 1.4.7.1). Catalysed by glutamate synthase (ferredoxin): Nos7524_4221.
L-Glutamate <=> Ammonia. L-Glutamate + NAD+ + H2O <=> 2-Oxoglutarate + Ammonia + NADH + H+ (R00243, EC 1.4.1.3). Catalysed by glutamate dehydrogenase (NAD(P)+): Nos7524_0769, Nos7524_3500.
L-Glutamate <=> Ammonia. L-Glutamate + NADP+ + H2O <=> 2-Oxoglutarate + Ammonia + NADPH + H+ (R00248, EC 1.4.1.3). Catalysed by glutamate dehydrogenase (NAD(P)+): Nos7524_0769, Nos7524_3500.
CO2 => HCO3-. HCO3- + H+ <=> CO2 + H2O (R10092, EC 4.2.1.1). Catalysed by carbonic anhydrase: Nos7524_0333; carbonic anhydrase: Nos7524_2871.
HCO3- + Cyanate => Carbamate. Cyanate + H+ + HCO3- <=> CO2 + Carbamate (R03546, EC 4.2.1.104). Catalysed by cyanate lyase: Nos7524_3679.
2-Nitropropane => Nitrite. Ethylnitronate + Oxygen + Reduced FMN <=> Acetaldehyde + Nitrite + FMN + H2O (R00025, EC 1.13.12.16). Catalysed by nitronate monooxygenase: Nos7524_1112.

[Other genes on the map]
Nos7524_4342: ABC-type nitrate/sulfonate/bicarbonate transport system, periplasmic component [K15576]
Nos7524_4917: ABC-type nitrate/sulfonate/bicarbonate transport system, periplasmic component [K15576]
Nos7524_1067: nitrate ABC transporter, permease protein [K15577]
Nos7524_4341: nitrate ABC transporter, permease protein [K15577]
Nos7524_4919: nitrate ABC transporter, permease protein [K15577]
Nos7524_1065: nitrate transport ATP-binding subunits C and D [K15578; EC 7.3.2.4]
Nos7524_4340: nitrate transport ATP-binding subunits C and D [K15578; EC 7.3.2.4]
Nos7524_4918: nitrate transport ATP-binding subunits C and D [K15578; EC 7.3.2.4]
Nos7524_4339: nitrate transport ATP-binding subunits C and D [K15579]

The pathway described above: Nitrogen metabolism - Nostoc sp. PCC 7524
KEGG pathway nop00910
Class: Metabolism > Energy metabolism

[Modules complete in this genome]
Assimilatory nitrate reduction, nitrate => ammonia (M00531)
